Transport, Inner Membrane in an organism or community that the file does not name (part 2 of 2)
Subsystem of 43142 (SBRG/Pseudomonas_putida_GEMs), a genome-scale metabolic model of an organism or community that the file does not name. It holds 294 reactions and 243 genes.
The model file names no subsystems; reactions are grouped by the subsystem or pathway that their identifiers have in BiGG, VMH, KEGG or MetaCyc, so a group may be only a fragment of its pathway.

reaction | equation | compartment | EC | gene rule | PMID
PA160abcpp: phosphatidate transport via ABC system n C160 periplasm | ATP [cytosol] + H2O [cytosol] + 1,2-dihexadecanoyl-sn-glycerol 3-phosphate [cytosol] -> ADP [cytosol] + H+ [cytosol] + 1,2-dihexadecanoyl-sn-glycerol 3-phosphate [compartment p] + Phosphate [cytosol] | several | - | PP_4935 | -
PA161abcpp: phosphatidate transport via ABC system n C161 periplasm | ATP [cytosol] + H2O [cytosol] + 1,2-dihexadec-9-enoyl-sn-glycerol 3-phosphate [cytosol] -> ADP [cytosol] + H+ [cytosol] + 1,2-dihexadec-9-enoyl-sn-glycerol 3-phosphate [compartment p] + Phosphate [cytosol] | several | - | PP_4935 | -
PA180abcpp: phosphatidate transport via ABC system n C180 periplasm | ATP [cytosol] + H2O [cytosol] + 1,2-dioctadecanoyl-sn-glycerol 3-phosphate [cytosol] -> ADP [cytosol] + H+ [cytosol] + 1,2-dioctadecanoyl-sn-glycerol 3-phosphate [compartment p] + Phosphate [cytosol] | several | - | PP_4935 | -
PA181abcpp: phosphatidate transport via ABC system n C181 periplasm | ATP [cytosol] + H2O [cytosol] + 1,2-dioctadec-11-enoyl-sn-glycerol 3-phosphate [cytosol] -> ADP [cytosol] + H+ [cytosol] + 1,2-dioctadec-11-enoyl-sn-glycerol 3-phosphate [compartment p] + Phosphate [cytosol] | several | - | PP_4935 | -
PACt3: Phenylacetic acid transport via sodium symport MSF | Sodium [compartment p] + Phenylacetic acid [compartment p] <-> Sodium [cytosol] + Phenylacetic acid [cytosol] | several | - | PP_3272 | -
PB2tpp: Lead transport diffusion | Pb2 [compartment p] -> Pb2 [cytosol] | several | - | - | -
PE120abcpp: phosphatidylethanolamine transport via ABC system n C120 periplasm | ATP [cytosol] + H2O [cytosol] + Phosphatidylethanolamine (didodecanoyl, n-C12:0) [cytosol] -> ADP [cytosol] + H+ [cytosol] + Phosphatidylethanolamine (didodecanoyl, n-C12:0) [compartment p] + Phosphate [cytosol] | several | - | PP_4935 | -
PE140abcpp: phosphatidylethanolamine transport via ABC system n C140 periplasm | ATP [cytosol] + H2O [cytosol] + Phosphatidylethanolamine (ditetradecanoyl, n-C14:0) [cytosol] -> ADP [cytosol] + H+ [cytosol] + Phosphatidylethanolamine (ditetradecanoyl, n-C14:0) [compartment p] + Phosphate [cytosol] | several | - | PP_4935 | -
PE141abcpp: phosphatidylethanolamine transport via ABC system n C141 periplasm | ATP [cytosol] + H2O [cytosol] + Phosphatidylethanolamine (ditetradec-7-enoyl, n-C14:1) [cytosol] -> ADP [cytosol] + H+ [cytosol] + Phosphatidylethanolamine (ditetradec-7-enoyl, n-C14:1) [compartment p] + Phosphate [cytosol] | several | - | PP_4935 | -
PE160abcpp: phosphatidylethanolamine transport via ABC system n C160 periplasm | ATP [cytosol] + H2O [cytosol] + Phosphatidylethanolamine (dihexadecanoyl, n-C16:0) [cytosol] -> ADP [cytosol] + H+ [cytosol] + Phosphatidylethanolamine (dihexadecanoyl, n-C16:0) [compartment p] + Phosphate [cytosol] | several | - | PP_4935 | -
PE161abcpp: phosphatidylethanolamine transport via ABC system n C161 periplasm | ATP [cytosol] + H2O [cytosol] + Phosphatidylethanolamine (dihexadec-9enoyl, n-C16:1) [cytosol] -> ADP [cytosol] + H+ [cytosol] + Phosphatidylethanolamine (dihexadec-9enoyl, n-C16:1) [compartment p] + Phosphate [cytosol] | several | - | PP_4935 | -
PE180abcpp: phosphatidylethanolamine transport via ABC system n C180 periplasm | ATP [cytosol] + H2O [cytosol] + Phosphatidylethanolamine (dioctadecanoyl, n-C18:0) [cytosol] -> ADP [cytosol] + H+ [cytosol] + Phosphatidylethanolamine (dioctadecanoyl, n-C18:0) [compartment p] + Phosphate [cytosol] | several | - | PP_4935 | -
PE181abcpp: phosphatidylethanolamine transport via ABC system n C181 periplasm | ATP [cytosol] + H2O [cytosol] + Phosphatidylethanolamine (dioctadec-11-enoyl, n-C18:1) [cytosol] -> ADP [cytosol] + H+ [cytosol] + Phosphatidylethanolamine (dioctadec-11-enoyl, n-C18:1) [compartment p] + Phosphate [cytosol] | several | - | PP_4935 | -
PG120abcpp: phosphatidylglycerol transport via ABC system n C120 periplasm | ATP [cytosol] + H2O [cytosol] + Phosphatidylglycerol (didodecanoyl, n-C12:0) [cytosol] -> ADP [cytosol] + H+ [cytosol] + Phosphatidylglycerol (didodecanoyl, n-C12:0) [compartment p] + Phosphate [cytosol] | several | - | PP_4935 | -
PG140abcpp: phosphatidylglycerol transport via ABC system n C140 periplasm | ATP [cytosol] + H2O [cytosol] + Phosphatidylglycerol (ditetradecanoyl, n-C14:0) [cytosol] -> ADP [cytosol] + H+ [cytosol] + Phosphatidylglycerol (ditetradecanoyl, n-C14:0) [compartment p] + Phosphate [cytosol] | several | - | PP_4935 | -
PG141abcpp: phosphatidylglycerol transport via ABC system n C141 periplasm | ATP [cytosol] + H2O [cytosol] + Phosphatidylglycerol (ditetradec-7-enoyl, n-C14:1) [cytosol] -> ADP [cytosol] + H+ [cytosol] + Phosphatidylglycerol (ditetradec-7-enoyl, n-C14:1) [compartment p] + Phosphate [cytosol] | several | - | PP_4935 | -
PG160abcpp: phosphatidylglycerol transport via ABC system n C160 periplasm | ATP [cytosol] + H2O [cytosol] + Phosphatidylglycerol (dihexadecanoyl, n-C16:0) [cytosol] -> ADP [cytosol] + H+ [cytosol] + Phosphatidylglycerol (dihexadecanoyl, n-C16:0) [compartment p] + Phosphate [cytosol] | several | - | PP_4935 | -
PG161abcpp: phosphatidylglycerol transport via ABC system n C161 periplasm | ATP [cytosol] + H2O [cytosol] + Phosphatidylglycerol (dihexadec-9-enoyl, n-C16:1) [cytosol] -> ADP [cytosol] + H+ [cytosol] + Phosphatidylglycerol (dihexadec-9-enoyl, n-C16:1) [compartment p] + Phosphate [cytosol] | several | - | PP_4935 | -
PG180abcpp: phosphatidylglycerol transport via ABC system n C180 periplasm | ATP [cytosol] + H2O [cytosol] + Phosphatidylglycerol (dioctadecanoyl, n-C18:0) [cytosol] -> ADP [cytosol] + H+ [cytosol] + Phosphatidylglycerol (dioctadecanoyl, n-C18:0) [compartment p] + Phosphate [cytosol] | several | - | PP_4935 | -
PG181abcpp: phosphatidylglycerol transport via ABC system n C181 periplasm | ATP [cytosol] + H2O [cytosol] + Phosphatidylglycerol (dioctadec-11-enoyl, n-C18:1) [cytosol] -> ADP [cytosol] + H+ [cytosol] + Phosphatidylglycerol (dioctadec-11-enoyl, n-C18:1) [compartment p] + Phosphate [cytosol] | several | - | PP_4935 | -
PGP120abcpp: phosphatidylglycerophosphate transport via ABC system n C120 periplasm | ATP [cytosol] + H2O [cytosol] + Phosphatidylglycerophosphate (didodecanoyl, n-C12:0) [cytosol] -> ADP [cytosol] + H+ [cytosol] + Phosphatidylglycerophosphate (didodecanoyl, n-C12:0) [compartment p] + Phosphate [cytosol] | several | - | PP_4935 | -
PGP140abcpp: phosphatidylglycerophosphate transport via ABC system n C140 periplasm | ATP [cytosol] + H2O [cytosol] + Phosphatidylglycerophosphate (ditetradecanoyl, n-C14:0) [cytosol] -> ADP [cytosol] + H+ [cytosol] + Phosphatidylglycerophosphate (ditetradecanoyl, n-C14:0) [compartment p] + Phosphate [cytosol] | several | - | PP_4935 | -
PGP141abcpp: phosphatidylglycerophosphate transport via ABC system n C141 periplasm | ATP [cytosol] + H2O [cytosol] + Phosphatidylglycerophosphate (ditetradec-7-enoyl, n-C14:1) [cytosol] -> ADP [cytosol] + H+ [cytosol] + Phosphatidylglycerophosphate (ditetradec-7-enoyl, n-C14:1) [compartment p] + Phosphate [cytosol] | several | - | PP_4935 | -
PGP160abcpp: phosphatidylglycerophosphate transport via ABC system n C160 periplasm | ATP [cytosol] + H2O [cytosol] + Phosphatidylglycerophosphate (dihexadecanoyl, n-C16:0) [cytosol] -> ADP [cytosol] + H+ [cytosol] + Phosphatidylglycerophosphate (dihexadecanoyl, n-C16:0) [compartment p] + Phosphate [cytosol] | several | - | PP_4935 | -
PGP161abcpp: phosphatidylglycerophosphate transport via ABC system n C161 periplasm | ATP [cytosol] + H2O [cytosol] + Phosphatidylglycerophosphate (dihexadec-9-enoyl, n-C16:1) [cytosol] -> ADP [cytosol] + H+ [cytosol] + Phosphatidylglycerophosphate (dihexadec-9-enoyl, n-C16:1) [compartment p] + Phosphate [cytosol] | several | - | PP_4935 | -
PGP180abcpp: phosphatidylglycerophosphate transport via ABC system n C180 periplasm | ATP [cytosol] + H2O [cytosol] + Phosphatidylglycerophosphate (dioctadecanoyl, n-C18:0) [cytosol] -> ADP [cytosol] + H+ [cytosol] + Phosphatidylglycerophosphate (dioctadecanoyl, n-C18:0) [compartment p] + Phosphate [cytosol] | several | - | PP_4935 | -
PGP181abcpp: phosphatidylglycerophosphate transport via ABC system n C181 periplasm | ATP [cytosol] + H2O [cytosol] + Phosphatidylglycerophosphate (dioctadec-11-enoyl, n-C18:1) [cytosol] -> ADP [cytosol] + H+ [cytosol] + Phosphatidylglycerophosphate (dioctadec-11-enoyl, n-C18:1) [compartment p] + Phosphate [cytosol] | several | - | PP_4935 | -
PHEt2rpp: L phenylalanine reversible transport via proton symport periplasm | H+ [compartment p] + L-Phenylalanine [compartment p] <-> H+ [cytosol] + L-Phenylalanine [cytosol] | several | - | PP_4492 or PP_4495 or PP_0927 | -
PHPYRtpp: phenylpyruvate transport in via proton symport | H+ [compartment p] + Phenylpyruvate [compartment p] <-> H+ [cytosol] + Phenylpyruvate [cytosol] | several | - | - | -
PIt7ipp: phosphate transport inout via three Na symporter periplasm | 3 Sodium [compartment p] + Phosphate [compartment p] -> 3 Sodium [cytosol] + Phosphate [cytosol] | several | - | PP_0145 | - Closed in the default model.
PNTOt4pp: Pantothenate sodium symporter periplasm | Sodium [compartment p] + (R)-Pantothenate [compartment p] -> Sodium [cytosol] + (R)-Pantothenate [cytosol] | several | - | PP_4524 | -
PPAt4pp: NaPropionate symporter periplasm | Sodium [compartment p] + Propionate (n-C3:0) [compartment p] -> Sodium [cytosol] + Propionate (n-C3:0) [cytosol] | several | - | - | -
PQQH2tpp: pyrrolo quinoline quinone transport inner membrane | Reduced pyrroloquinoline-quinone [cytosol] <-> Reduced pyrroloquinoline-quinone [compartment p] | several | - | - | -
PQQtpp: pyrrolo quinoline quinone transport inner membrane | Pyrroloquinoline-quinone [cytosol] <-> Pyrroloquinoline-quinone [compartment p] | several | - | - | -
PROGLYabcpp: L Prolinylglycine Pro Gly transport via ABC system periplasm | ATP [cytosol] + H2O [cytosol] + L-Prolinylglycine [compartment p] -> ADP [cytosol] + H+ [cytosol] + Phosphate [cytosol] + L-Prolinylglycine [cytosol] | several | - | (PP_0882 or PP_0884 or PP_0885) and PP_0881 and PP_0880 and PP_0879 and PP_0878 | -
PROabcpp: L proline transport via ABC system periplasm | ATP [cytosol] + H2O [cytosol] + L-Proline [compartment p] -> ADP [cytosol] + H+ [cytosol] + Phosphate [cytosol] + L-Proline [cytosol] | several | - | (PP_1297 and PP_1299 and PP_1300 and PP_1298) or (PP_0868 and (PP_0869 or PP_0871) and PP_0870) | -
PROt2rpp: L proline transport in via proton symport periplam | H+ [compartment p] + L-Proline [compartment p] -> H+ [cytosol] + L-Proline [cytosol] | several | - | PP_2914 or PP_5031 or PP_1059 | -
PROt4pp: NaProline L symporter periplasm | Sodium [compartment p] + L-Proline [compartment p] -> Sodium [cytosol] + L-Proline [cytosol] | several | - | PP_4946 | -
PTRCabcpp: putrescine transport via ABC system periplasm | ATP [cytosol] + H2O [cytosol] + Putrescine [compartment p] -> ADP [cytosol] + H+ [cytosol] + Phosphate [cytosol] + Putrescine [cytosol] | several | 3.6.3.31 | (PP_0411 and PP_0413 and PP_0414 and PP_0412) or (PP_5180 and PP_5179 and PP_5178 and PP_5177) or (PP_5181 and PP_5179 and PP_5178 and PP_5177) or (PP_3147 and PP_5179 and PP_5178 and PP_5177) or (PP_5341 and PP_5179 and PP_5178 and PP_5177) or (PP_0873 and PP_5179 and PP_5178 and PP_5177) | -
PTRCt2pp: putrescine transport in via proton symport | H+ [compartment p] + Putrescine [compartment p] -> H+ [cytosol] + Putrescine [cytosol] | several | - | PP_1229 or PP_2586 or PP_2802 | -
PYDAMtpp: pyridoxamine import | Pyridoxamine [compartment p] -> Pyridoxamine [cytosol] | several | - | - | -
P_XYLtpp: p methyltoluene passive diffusion | P-methyltoluene [compartment p] -> P-methyltoluene [cytosol] | several | - | - | -
QUINtpp: Quinateproton symport transport | H+ [compartment p] + Quinate [compartment p] <-> H+ [cytosol] + Quinate [cytosol] | several | - | PP_2553 | -
RHA100tpp: R 3 Hydroxy acid transport diffusion C100 periplasm | 3 hydroxydecanoic acid [compartment p] <-> 3 hydroxydecanoic acid [cytosol] | several | - | - | -
RHA101tpp: R 3 Hydroxy acid transport diffusion C101 periplasm | 3 Hydroxy 4Z decenic acid [compartment p] <-> 3 Hydroxy 4Z decenic acid [cytosol] | several | - | - | -
RHA120tpp: R 3 Hydroxy acid transport diffusion C120 periplasm | 3 Hydroxydodecanoic acid [compartment p] <-> 3 Hydroxydodecanoic acid [cytosol] | several | - | - | -
RHA121d6tpp: R 3 Hydroxy acid transport diffusion C121d6 periplasm | 3 Hydroxydodecanoic 6 en acid [compartment p] <-> 3 Hydroxydodecanoic 6 en acid [cytosol] | several | - | - | -
RHA121tpp: R 3 Hydroxy acid transport diffusion C121 periplasm | 3 Hydroxydodecanoic 5 en acid [compartment p] <-> 3 Hydroxydodecanoic 5 en acid [cytosol] | several | - | - | -
RHA140tpp: R 3 Hydroxy acid transport diffusion C140 periplasm | 3 Hydroxytetradecanoic acid [compartment p] <-> 3 Hydroxytetradecanoic acid [cytosol] | several | - | - | -
RHA141d5tpp: R 3 Hydroxy acid transport diffusion C141 periplasm | 3 hydroxy 5Z tetradecenic acid [compartment p] <-> 3 hydroxy 5Z tetradecenic acid [cytosol] | several | - | - | -
RHA141tpp: R 3 Hydroxy acid transport diffusion C141 periplasm | 3 hydroxy cis myristol 7 en [compartment p] <-> 3 hydroxy cis myristol 7 en [cytosol] | several | - | - | -
RHA142tpp: R 3 Hydroxy acid transport diffusion C142 periplasm | 3 hydroxy 5Z 8Z tetradecedienic acid [compartment p] <-> 3 hydroxy 5Z 8Z tetradecedienic acid [cytosol] | several | - | - | -
RHA160tpp: R 3 Hydroxy acid transport diffusion C160 periplasm | 3 Hydroxyhexadecanoic acid [compartment p] <-> 3 Hydroxyhexadecanoic acid [cytosol] | several | - | - | -
RHA50tpp: R 3 Hydroxy acid transport diffusion C50 periplasm | 3 Hydroxypentanoic acid [compartment p] <-> 3 Hydroxypentanoic acid [cytosol] | several | - | - | -
RHA60tpp: R 3 Hydroxy acid transport diffusion C60 periplasm | 3 hydroxyhexanoic acid [compartment p] <-> 3 hydroxyhexanoic acid [cytosol] | several | - | - | -
RHA70tpp: R 3 Hydroxy acid transport diffusion C70 periplasm | 3 hydroxyheptanoic acid [compartment p] <-> 3 hydroxyheptanoic acid [cytosol] | several | - | - | -
RHA80tpp: R 3 Hydroxy acid transport diffusion C80 periplasm | 3 hydroxyoctanoic acid [compartment p] <-> 3 hydroxyoctanoic acid [cytosol] | several | - | - | -
RHA90tpp: R 3 Hydroxy acid transport diffusion C90 periplasm | 3 hydroxynonanoic acid [compartment p] <-> 3 hydroxynonanoic acid [cytosol] | several | - | - | -
RHAP100tpp: R 3 Hydroxyphenyl acid transport diffusion C100 periplasm | 3 Hydroxy 10 phenyldecanoic acid [compartment p] <-> 3 Hydroxy 10 phenyldecanoic acid [cytosol] | several | - | - | -
RHAP40tpp: R 3 Hydroxyphenyl acid transport diffusion C40 periplasm | 3 Hydroxyphenylbutanoic acid [compartment p] <-> 3 Hydroxyphenylbutanoic acid [cytosol] | several | - | - | -
RHAP50tpp: R 3 Hydroxyphenyl acid transport diffusion C50 periplasm | 3 Hydroxy 5 phenylpentanoic acic [compartment p] <-> 3 Hydroxy 5 phenylpentanoic acic [cytosol] | several | - | - | -
RHAP60tpp: R 3 Hydroxyphenyl acid transport diffusion C60 periplasm | 3 Hydroxy 6 phenylhexanoic acid [compartment p] <-> 3 Hydroxy 6 phenylhexanoic acid [cytosol] | several | - | - | -
RHAP70tpp: R 3 Hydroxyphenyl acid transport diffusion C70 periplasm | 3 Hydroxy 7 phenylheptanoic acid [compartment p] <-> 3 Hydroxy 7 phenylheptanoic acid [cytosol] | several | - | - | -
RHAP80tpp: R 3 Hydroxyphenyl acid transport diffusion C80 periplasm | 3 Hydroxy 8 phenyloctanoic acid [compartment p] <-> 3 Hydroxy 8 phenyloctanoic acid [cytosol] | several | - | - | -
RHAP90tpp: R 3 Hydroxyphenyl acid transport diffusion C90 periplasm | 3 Hydroxy 9 phenylnonanoic acid [compartment p] <-> 3 Hydroxy 9 phenylnonanoic acid [cytosol] | several | - | - | -
RHAT40tpp: R 3 Hydroxyacetylthio acid transport diffusion C40 periplasm | 3 Hydroxy 4 acetylthiobutanoic acid [compartment p] <-> 3 Hydroxy 4 acetylthiobutanoic acid [cytosol] | several | - | - | -
RHAT60tpp: R 3 Hydroxyacetylthio acid transport diffusion C60 periplasm | 3 Hydroxy 6acetylthiohexanoic acid [compartment p] <-> 3 Hydroxy 6acetylthiohexanoic acid [cytosol] | several | - | - | -
RIBabcpp: D ribose transport via ABC system periplasm | ATP [cytosol] + H2O [cytosol] + D-Ribose [compartment p] -> ADP [cytosol] + H+ [cytosol] + Phosphate [cytosol] + D-Ribose [cytosol] | several | 3.6.3.17 | PP_2455 and PP_2454 and PP_2456 and rbsD [PP_2459] | -
SBO3rt2pp: antimonite ireversible transport via symport periplasm | H+ [compartment p] + Antimonite [compartment p] -> H+ [cytosol] + Antimonite [cytosol] | several | - | - | -
SERt2rpp: L serine reversible transport via proton symport periplasm | H+ [compartment p] + L-Serine [compartment p] <-> H+ [cytosol] + L-Serine [cytosol] | several | - | PP_3589 | -
SERt4pp: L serine via sodium symport periplasm | Sodium [compartment p] + L-Serine [compartment p] -> Sodium [cytosol] + L-Serine [cytosol] | several | - | PP_2443 | -
SKMt2pp: shikimate transport in via proton symport periplasm | H+ [compartment p] + Shikimate [compartment p] -> H+ [cytosol] + Shikimate [cytosol] | several | - | PP_2553 | -
SO3abcpp: sulfite transport via ABC system periplasm | ATP [cytosol] + H2O [cytosol] + Sulfite [compartment p] -> ADP [cytosol] + H+ [cytosol] + Phosphate [cytosol] + Sulfite [cytosol] | several | - | (PP_5168 and PP_5170 and PP_5169 and PP_4305) or (PP_5168 and PP_5171 and PP_5170 and PP_5169) | -
SO4t4pp_1: sulfate transport via sodium symport | Sodium [compartment p] + Sulfate [compartment p] -> Sodium [cytosol] + Sulfate [cytosol] | several | - | PP_3931 | -
SPMDabcpp: spermidine transport via ABC system periplasm | ATP [cytosol] + H2O [cytosol] + Spermidine [compartment p] -> ADP [cytosol] + H+ [cytosol] + Phosphate [cytosol] + Spermidine [cytosol] | several | 3.6.3.31 | PP_0411 and PP_0413 and PP_0414 and PP_0412 | -
SULFACabcpp: sulfoacetate transport via ABC system periplasm | ATP [cytosol] + H2O [cytosol] + Sulfoacetate [compartment p] -> ADP [cytosol] + H+ [cytosol] + Phosphate [cytosol] + Sulfoacetate [cytosol] | several | - | PP_0237 and PP_0240 and PP_0239 | -
T4HCINNMtpp: T4HCINNM transport via diffusion periplasm | Trans 4 Hydroxycinnamate [compartment p] <-> Trans 4 Hydroxycinnamate [cytosol] | several | - | - | -
TAURabcpp: taurine transport via ABC system periplasm | ATP [cytosol] + H2O [cytosol] + Taurine [compartment p] -> ADP [cytosol] + H+ [cytosol] + Phosphate [cytosol] + Taurine [cytosol] | several | 3.6.3.36 | PP_0237 and PP_0240 and PP_0239 | -
TCYNTtpp: Thiocyanate transport via diffusion periplasm to periplasm | Thiocyanate [compartment p] <-> Thiocyanate [cytosol] | several | - | PP_s0001 | -
TDSR1: thioldisulfide reductase DsbC | Protein disulfide isomerase II (oxidized) [compartment p] + Fused thiol:disulfide interchange protein (reduced) [cytosol] -> Protein disulfide isomerase II (reduced) [compartment p] + Fused thiol:disulfide interchange protein (oxidized) [cytosol] | several | - | (PP_1469 and PP_0561) or (PP_1469 and PP_4235) | -
TDSR2: thioldisulfide reductase DsbG | Fused thiol:disulfide interchange protein (reduced) [cytosol] + Periplasmic disulfide isomerase/thiol-disulphide oxidase (oxidized) [compartment p] -> Fused thiol:disulfide interchange protein (oxidized) [cytosol] + Periplasmic disulfide isomerase/thiol-disulphide oxidase (reduced) [compartment p] | several | - | (PP_4235 and PP_4237) or (PP_0561 and PP_4237) | -
THYMt4pp: thymine transport out via proton antiport periplasm | H+ [compartment p] + Thymine [compartment p] -> H+ [cytosol] + Thymine [cytosol] | several | - | PP_4035 | -
TNTtpp: Trinitrotoluene transport via diffusion periplasm to cytosol irreversible | 2 4 6 Trinitrotoluene [compartment p] -> 2 4 6 Trinitrotoluene [cytosol] | several | - | - | -
TOLtpp: Toluene transport via diffusion | Toluene [compartment p] -> Toluene [cytosol] | several | - | - | -
TRPt2rpp: L tryptophan reversible transport via proton symport periplasm | H+ [compartment p] + L-Tryptophan [compartment p] <-> H+ [cytosol] + L-Tryptophan [cytosol] | several | - | PP_0927 or PP_4492 | -
TTRCYCt2pp: Tetracycline transport | H+ [compartment p] + Tetracycline [compartment p] -> H+ [cytosol] + Tetracycline [cytosol] | several | - | - | -
TYRt2rpp: L tyrosine reversible transport via proton symport periplasm | H+ [compartment p] + L-Tyrosine [compartment p] <-> H+ [cytosol] + L-Tyrosine [cytosol] | several | - | PP_4492 or PP_4495 or PP_0927 | -
URAt2pp: uracil transport in via proton symport periplasm | H+ [compartment p] + Uracil [compartment p] -> H+ [cytosol] + Uracil [cytosol] | several | - | PP_0745 or PP_4290 or PP_3992 or PP_4643 | -
UREA2t2pp: urea reversible transport via proton symport 2 H | 2 H+ [compartment p] + Urea [compartment p] -> 2 H+ [cytosol] + Urea [cytosol] | several | - | PP_4302 | -
UREAtpp: Urea transport via facilitate diffusion periplasm | Urea [compartment p] <-> Urea [cytosol] | several | - | PP_1076 | -
VALabcpp: L valine transport via ABC system periplasm | ATP [cytosol] + H2O [cytosol] + L-Valine [compartment p] -> ADP [cytosol] + H+ [cytosol] + Phosphate [cytosol] + L-Valine [cytosol] | several | - | (PP_1137 and PP_1138 and PP_1139 and PP_1140 and PP_1141) or (PP_4863 and PP_4864 and PP_4866 and PP_4867 and PP_4865) or (PP_1137 and PP_1138 and PP_1139 and PP_1140 and PP_1141) or (PP_1297 and PP_1299 and PP_1300 and PP_1298) | -
VALt2rpp: L valine reversible transport via proton symport periplasm | H+ [compartment p] + L-Valine [compartment p] <-> H+ [cytosol] + L-Valine [cytosol] | several | - | PP_4184 | -
VANKpp: Vanillateproton symport transport | H+ [compartment p] + Vanillate [compartment p] <-> H+ [cytosol] + Vanillate [cytosol] | several | - | PP_3740 | -
VNLNpp: Vanillinproton symport transport | H+ [compartment p] + Vanillin [compartment p] <-> H+ [cytosol] + Vanillin [cytosol] | several | - | PP_3740 | -
XANt2pp: xanthine transport in via proton symport periplasm | H+ [compartment p] + Xanthine [compartment p] -> H+ [cytosol] + Xanthine [cytosol] | several | - | PP_3992 or PP_0745 or PP_4290 or PP_4643 | -
ZN2t4pp: zinc transport out via antiport periplasm | H+ [compartment p] + Potassium [compartment p] + Zinc [cytosol] -> H+ [cytosol] + Potassium [cytosol] + Zinc [compartment p] | several | - | PP_0026 | -
4HPTNtpp: 4_Hydroxypentanoate transport via Na symport | 4 Hydroxypentanoate [compartment p] + Sodium [compartment p] -> 4 Hydroxypentanoate [cytosol] + Sodium [cytosol] | several | - | PP_2796 and PP_2797 | -
4OXPTNtpp: 4_Oxopentanoate transport via Na symport | 4 Oxopentanoate [compartment p] + Sodium [compartment p] -> 4 Oxopentanoate [cytosol] + Sodium [cytosol] | several | - | PP_2796 and PP_2797 | -
ACMTSOXINtpp: N_Acetylmethionine_sulfoximine transport citoplasm | N Acetylmethionine sulfoximine [compartment p] <-> N Acetylmethionine sulfoximine [cytosol] | several | - | - | -
ACPHPHITRNtpp: N_Acetylphosphinothricin transport citoplasm | N Acetylphosphinothricin [compartment p] <-> N Acetylphosphinothricin [cytosol] | several | - | - | -
D2ONEtpp: D2ONE transport via diffusion periplasm | 2 Decanone [compartment p] <-> 2 Decanone [cytosol] | several | - | - | -
D3ONEtpp: D3ONE transport via diffusion periplasm | 3 Decanone [compartment p] <-> 3 Decanone [cytosol] | several | - | - | -
D4ONEtpp: D4ONE transport via diffusion periplasm | 4 Decanone [compartment p] <-> 4 Decanone [cytosol] | several | - | - | -
MTSOXINtpp: Methionine_sulfoximine transport citoplasm | Methionine sulfoximine [compartment p] <-> Methionine sulfoximine [cytosol] | several | - | - | -
N2ONEtpp: N2ONE transport via diffusion periplasm | 2 Nonanone [compartment p] <-> 2 Nonanone [cytosol] | several | - | - | -
PPTRNtpp: L_Phosphinothricin transport citoplasm | L Phosphinothricin [compartment p] <-> L Phosphinothricin [cytosol] | several | - | - | -
UND2ONEtpp: UND2ONE transport via diffusion periplasm | 2 Undecanone [compartment p] <-> 2 Undecanone [cytosol] | several | - | - | -
TAGptspp: D Tagatose transport via PEPPyr PTS periplasm | Phosphoenolpyruvate [cytosol] + D-Tagatose [compartment p] -> Pyruvate [cytosol] + D-Tagatose-1-phosphate [cytosol] | several | - | None [STM3255] and None [STM3256] and PtsI [STM2432] | -
12PPDRtpp: (R)-Propane-1,2-diol facilitated transport (periplasm) | (R)-Propane-1,2-diol [compartment p] <-> (R)-Propane-1,2-diol [cytosol] | several | - | - | -
ACGAptspp: N-Acetyl-D-glucosamine transport via PEP:Pyr PTS  (periplasm) | N-Acetyl-D-glucosamine [compartment p] + Phosphoenolpyruvate [cytosol] -> N-Acetyl-D-glucosamine 6-phosphate [cytosol] + Pyruvate [cytosol] | several | - | (ptsI [b2416] and crr [b2417] and ptsH [b2415] and ptsG [b1101]) or (ptsH [b2415] and ptsI [b2416] and nagE [b0679]) | -
ACMANAptspp: N-acetyl-D-mannosamine transport via PTS  (periplasm) | N-Acetyl-D-mannosamine [compartment p] + Phosphoenolpyruvate [cytosol] -> N-Acetyl-D-mannosamine 6-phosphate [cytosol] + Pyruvate [cytosol] | several | - | ptsH [b2415] and manY [b1818] and ptsI [b2416] and manX [b1817] and manZ [b1819] | -
ACNAMt2pp: N-acetylneuraminate proton symport (periplasm) | N-Acetylneuraminate [compartment p] + H+ [compartment p] -> N-Acetylneuraminate [cytosol] + H+ [cytosol] | several | - | nanT [b3224] | -
ALLabcpp: D-allose transport via ABC system (periplasm) | D-Allose [compartment p] + ATP [cytosol] + H2O [cytosol] -> ADP [cytosol] + D-Allose [cytosol] + H+ [cytosol] + Phosphate [cytosol] | several | - | alsA [b4087] and alsB [b4088] and alsC [b4086] | -
BUTt2rpp: Butyrate transport via proton symport, reversible (periplasm) | Butyrate (n-C4:0) [compartment p] + H+ [compartment p] <-> Butyrate (n-C4:0) [cytosol] + H+ [cytosol] | several | - | atoE [b2223] | -
DHAtpp: Dihydroxyacetone transport via facilitated diffusion (periplasm) | Dihydroxyacetone [compartment p] <-> Dihydroxyacetone [cytosol] | several | - | - | -
FUCtpp: L-fucose transport via proton symport (periplasm) | L-Fucose [compartment p] + H+ [compartment p] <-> L-Fucose [cytosol] + H+ [cytosol] | several | - | fucP [b2801] | -
GALabcpp: D-galactose transport via ABC system (periplasm) | ATP [cytosol] + D-Galactose [compartment p] + H2O [cytosol] -> ADP [cytosol] + D-Galactose [cytosol] + H+ [cytosol] + Phosphate [cytosol] | several | 3.6.3.17 | (mglC [b2148] and mglA [b2149] and mglB [b2150]) or (ytfQ [b4227] and ytfT [b4230] and ytfR [b4485] and yjfF [b4231]) | -
GALTptspp: Galactitol transport via PEP:Pyr PTS (periplasm) | Galactitol [compartment p] + Phosphoenolpyruvate [cytosol] -> Galactitol 1-phosphate [cytosol] + Pyruvate [cytosol] | several | - | gatC [b2092] and ptsH [b2415] and gatA [b2094] and gatB [b2093] and ptsI [b2416] | -
GAMptspp: D-glucosamine transport via PEP:Pyr PTS (periplasm) | D-Glucosamine [compartment p] + Phosphoenolpyruvate [cytosol] -> D-Glucosamine 6-phosphate [cytosol] + Pyruvate [cytosol] | several | - | ptsH [b2415] and ptsI [b2416] and manZ [b1819] and manX [b1817] and manY [b1818] | -
GLYC3Pt6pp: Glycerol-3-phosphate : phosphate antiporter (periplasm) | Glycerol 3-phosphate [compartment p] + Phosphate [cytosol] -> Glycerol 3-phosphate [cytosol] + Phosphate [compartment p] | several | - | glpT [b2240] | -
LYXt2pp: L-Lyxose transport via proton symport (periplasm) | H+ [compartment p] + L-Lyxose [compartment p] -> H+ [cytosol] + L-Lyxose [cytosol] | several | - | rhaT [b3907] | -
METGLCURt2pp: 1-O-methyl-Beta-D-glucuronate transport via proton symport (periplasm) | H+ [compartment p] + 1-O-methyl-Beta-D-glucuronate [compartment p] -> H+ [cytosol] + 1-O-methyl-Beta-D-glucuronate [cytosol] | several | - | uidB [b1616] | -
MNLptspp: Mannitol transport via PEP:Pyr PTS (periplasm) | D-Mannitol [compartment p] + Phosphoenolpyruvate [cytosol] -> D-Mannitol 1-phosphate [cytosol] + Pyruvate [cytosol] | several | - | (ptsH [b2415] and mtlA [b3599] and ptsI [b2416]) or (ptsH [b2415] and cmtB [b2934] and cmtA [b2933] and ptsI [b2416]) or (ptsH [b2415] and srlB [b2704] and srlA [b2702] and srlE [b2703] and ptsI [b2416]) | -
SBTptspp: D-sorbitol transport via PEP:Pyr PTS (periplasm) | Phosphoenolpyruvate [cytosol] + D-Sorbitol [compartment p] -> Pyruvate [cytosol] + D-Sorbitol 6-phosphate [cytosol] | several | - | ptsI [b2416] and srlB [b2704] and srlE [b2703] and srlA [b2702] and ptsH [b2415] | -
URIt2pp: Uridine transport in via proton symport (periplasm) | H+ [compartment p] + Uridine [compartment p] -> H+ [cytosol] + Uridine [cytosol] | several | - | - | -
ARBt3ipp: L arabinose transport via proton antiport periplasm | L-Arabinose [cytosol] + H+ [compartment p] -> L-Arabinose [compartment p] + H+ [cytosol] | several | - | PP_2428 | -
ARBabcpp: L-arabinose transport via ABC system (periplasm) | L-Arabinose [compartment p] + ATP [cytosol] + H2O [cytosol] -> ADP [cytosol] + L-Arabinose [cytosol] + H+ [cytosol] + Phosphate [cytosol] | several | 3.6.3.17 | araH [b4460] and araF [b1901] and araG [b1900] | -
CRO4abcpp: chromate transport via ABC system periplasm | ATP [cytosol] + Chromate [compartment p] + H2O [cytosol] -> ADP [cytosol] + Chromate [cytosol] + H+ [cytosol] + Phosphate [cytosol] | several | - | (PP_5168 and PP_5171 and PP_5170 and PP_5169) or (PP_5168 and PP_5170 and PP_5169 and PP_4305) | -
CRO4t3pp: chromate transport out via proton antiport cytoplasm to periplasm | Chromate [cytosol] + H+ [compartment p] -> Chromate [compartment p] + H+ [cytosol] | several | - | PP_2556 | -
CYSabcpp: L cysteine uptake via ABC system periplasm | ATP [cytosol] + L-Cysteine [compartment p] + H2O [cytosol] -> ADP [cytosol] + L-Cysteine [cytosol] + H+ [cytosol] + Phosphate [cytosol] | several | 3.6.3.21 | PP_0225 and PP_0227 and PP_0226 | -
CYStpp: L cysteine export via facilitated transport | L-Cysteine [cytosol] -> L-Cysteine [compartment p] | several | - | PP_2872 | -
HOMt2pp: L homoserineserine efflux via proton symport | H+ [compartment p] + L-Homoserine [cytosol] -> H+ [cytosol] + L-Homoserine [compartment p] | several | - | PP_2239 | -
HOMtpp: L homoserine via proton symport | H+ [compartment p] + L-Homoserine [compartment p] -> H+ [cytosol] + L-Homoserine [cytosol] | several | - | - | -
PHEME2abcpp: protoheme transport via ABC system periplasm to cytosol | ATP [cytosol] + H2O [cytosol] + Protoheme [compartment p] -> ADP [cytosol] + H+ [cytosol] + Protoheme [cytosol] + Phosphate [cytosol] | several | - | PP_4689 and PP_4687 and PP_4688 and PP_4686 | -
PHEMEabcpp: protoheme transport via ABC system periplasm | ATP [cytosol] + H2O [cytosol] + Protoheme [cytosol] -> ADP [cytosol] + H+ [cytosol] + Protoheme [compartment p] + Phosphate [cytosol] | several | 3.6.3.41 | PP_4327 and PP_4326 and PP_4325 | -
SUCCt2_2pp: succinate transport via proton symport 2 H periplasm | 2 H+ [compartment p] + Succinate [compartment p] -> 2 H+ [cytosol] + Succinate [cytosol] | several | - | PP_1188 or PP_2056 or PP_2255 | -
TARTRt7pp: Tartrate/succinate antiporter (periplasm) | Succinate [cytosol] + L-tartrate [compartment p] <-> Succinate [compartment p] + L-tartrate [cytosol] | several | - | ttdT [b3063] | -
THRabcpp: L threonine transport via ABC system periplasm | ATP [cytosol] + H2O [cytosol] + L-Threonine [compartment p] -> ADP [cytosol] + H+ [cytosol] + Phosphate [cytosol] + L-Threonine [cytosol] | several | - | PP_1137 and PP_1138 and PP_1139 and PP_1140 and PP_1141 | -
THRt2pp: L threonine efflux transport via proton antiport periplasm | H+ [compartment p] + L-Threonine [cytosol] -> H+ [cytosol] + L-Threonine [compartment p] | several | - | PP_2239 | -
THRt4pp: L threonine via sodium symport periplasm | Sodium [compartment p] + L-Threonine [compartment p] -> Sodium [cytosol] + L-Threonine [cytosol] | several | - | PP_2443 | -